Rectum.out.p_ctg.gfa.seq.fa.len.linear.fa.bin.1402 (ParkinsonLab/ChickenGIT_modeling), a genome-scale metabolic model of an organism or community that the file does not name: subsystems with one or two reactions (part 2 of 2)

pyrimidine nucleobases salvage I
- Uracil + PRPP => PPi + H+ + UMP in the cytosol. UMP:diphosphate phospho-alpha-D-ribosyltransferase (EC 2.4.2.9), encoded by Rectum_out_p_ctg_gfa_seq_fa_len_linear_f_916207_915602.

methylglyoxal degradation III
- NAD + Glycerol <=> H+ + NADH + D-Glyceraldehyde in the cytosol. Glycerol:NAD+ oxidoreductase (EC 1.1.1.1), encoded by Rectum_out_p_ctg_gfa_seq_fa_len_linear_f_172531_174447 or Rectum_out_p_ctg_gfa_seq_fa_len_linear_f_903192_902044.
- NADP + Glycerol <=> H+ + NADPH + D-Glyceraldehyde in the cytosol. Glycerol:NADP+ oxidoreductase (EC 1.1.1.2), encoded by Rectum_out_p_ctg_gfa_seq_fa_len_linear_f_173227_174453 or Rectum_out_p_ctg_gfa_seq_fa_len_linear_f_903192_902044.

PRPP biosynthesis
- ATP + ribose-5-phosphate => H+ + AMP + PRPP in the cytosol. ATP:D-ribose-5-phosphate diphosphotransferase (EC 2.7.6.1), encoded by Rectum_out_p_ctg_gfa_seq_fa_len_linear_f_56001_56933.
- ATP + alpha-D-Ribose 5-phosphate => H+ + AMP + PRPP in the cytosol. ATP:D-ribose-5-phosphate diphosphotransferase (EC 2.7.6.1), encoded by Rectum_out_p_ctg_gfa_seq_fa_len_linear_f_56001_56933.

galactitol degradation
- ATP + D-Tagatose 6-phosphate => H+ + ADP + D-Tagatose 1,6-biphosphate in the cytosol. ATP:D-tagatose-6-phosphate 1-phosphotransferase (EC 2.7.1.11), encoded by Rectum_out_p_ctg_gfa_seq_fa_len_linear_f_585155_586282.
- D-Tagatose 1,6-biphosphate <=> Glycerone-phosphate + Glyceraldehyde3-phosphate in the cytosol. D-tagatose 1,6-bisphosphate D-glyceraldehyde-3-phosphate-lyase (glycerone-phosphate-forming) (EC 4.1.2.40), encoded by Rectum_out_p_ctg_gfa_seq_fa_len_linear_f_214125_215057.

lactose and galactose degradation I
- ATP + D-Tagatose 6-phosphate => H+ + ADP + D-Tagatose 1,6-biphosphate in the cytosol. ATP:D-tagatose-6-phosphate 1-phosphotransferase (EC 2.7.1.11), encoded by Rectum_out_p_ctg_gfa_seq_fa_len_linear_f_585155_586282.
- D-Tagatose 1,6-biphosphate <=> Glycerone-phosphate + Glyceraldehyde3-phosphate in the cytosol. D-tagatose 1,6-bisphosphate D-glyceraldehyde-3-phosphate-lyase (glycerone-phosphate-forming) (EC 4.1.2.40), encoded by Rectum_out_p_ctg_gfa_seq_fa_len_linear_f_214125_215057.

N-acetyl-D-galactosamine degradation
- ATP + D-Tagatose 6-phosphate => H+ + ADP + D-Tagatose 1,6-biphosphate in the cytosol. ATP:D-tagatose-6-phosphate 1-phosphotransferase (EC 2.7.1.11), encoded by Rectum_out_p_ctg_gfa_seq_fa_len_linear_f_585155_586282.
- D-Tagatose 1,6-biphosphate <=> Glycerone-phosphate + Glyceraldehyde3-phosphate in the cytosol. D-tagatose 1,6-bisphosphate D-glyceraldehyde-3-phosphate-lyase (glycerone-phosphate-forming) (EC 4.1.2.40), encoded by Rectum_out_p_ctg_gfa_seq_fa_len_linear_f_214125_215057.

D-galactosamine and N-acetyl-D-galactosamine degradation
- ATP + D-Tagatose 6-phosphate => H+ + ADP + D-Tagatose 1,6-biphosphate in the cytosol. ATP:D-tagatose-6-phosphate 1-phosphotransferase (EC 2.7.1.11), encoded by Rectum_out_p_ctg_gfa_seq_fa_len_linear_f_585155_586282.
- D-Tagatose 1,6-biphosphate <=> Glycerone-phosphate + Glyceraldehyde3-phosphate in the cytosol. D-tagatose 1,6-bisphosphate D-glyceraldehyde-3-phosphate-lyase (glycerone-phosphate-forming) (EC 4.1.2.40), encoded by Rectum_out_p_ctg_gfa_seq_fa_len_linear_f_214125_215057.

D-tagatose degradation
- D-Tagatose 1,6-biphosphate <=> Glycerone-phosphate + Glyceraldehyde3-phosphate in the cytosol. D-tagatose 1,6-bisphosphate D-glyceraldehyde-3-phosphate-lyase (glycerone-phosphate-forming) (EC 4.1.2.40), encoded by Rectum_out_p_ctg_gfa_seq_fa_len_linear_f_214125_215057.

5-aminoimidazole ribonucleotide biosynthesis I
- H2O + L-Glutamine + PRPP => PPi + H+ + L-Glutamate + 5-Phosphoribosylamine in the cytosol. 5-phosphoribosylamine:diphosphate phospho-alpha-D-ribosyltransferase (glutamate-amidating) (EC 2.4.2.14), encoded by Rectum_out_p_ctg_gfa_seq_fa_len_linear_f_308940_310280.
- ATP + 5'-Phosphoribosylformylglycinamidine => Phosphate + H+ + ADP + AIR in the cytosol. 2-(Formamido)-N1-(5-phosphoribosyl)acetamidine cyclo-ligase (ADP-forming) (EC 6.3.3.1), encoded by Rectum_out_p_ctg_gfa_seq_fa_len_linear_f_1314585_1313575.

5-aminoimidazole ribonucleotide biosynthesis II
- H2O + L-Glutamine + PRPP => PPi + H+ + L-Glutamate + 5-Phosphoribosylamine in the cytosol. 5-phosphoribosylamine:diphosphate phospho-alpha-D-ribosyltransferase (glutamate-amidating) (EC 2.4.2.14), encoded by Rectum_out_p_ctg_gfa_seq_fa_len_linear_f_308940_310280.
- ATP + 5'-Phosphoribosylformylglycinamidine => Phosphate + H+ + ADP + AIR in the cytosol. 2-(Formamido)-N1-(5-phosphoribosyl)acetamidine cyclo-ligase (ADP-forming) (EC 6.3.3.1), encoded by Rectum_out_p_ctg_gfa_seq_fa_len_linear_f_1314585_1313575.

pyrimidine ribonucleosides salvage III
- H2O + Uridine <=> Uracil + D-Ribose in the cytosol. Uridine ribohydrolase (EC 3.2.2.3), encoded by Rectum_out_p_ctg_gfa_seq_fa_len_linear_f_576269_578107.
- H2O + Uridine <=> Uracil + beta-D-Ribofuranose in the cytosol. Uridine ribohydrolase (EC 3.2.2.3), encoded by Rectum_out_p_ctg_gfa_seq_fa_len_linear_f_576269_578107.

pyruvate fermentation to butanol II (engineered)
- NAD + CoA + Butanal <=> H+ + NADH + Butyryl-CoA in the cytosol. butanal:NAD+ oxidoreductase (CoA-acylating) (EC 1.2.1.57), encoded by Rectum_out_p_ctg_gfa_seq_fa_len_linear_f_172531_174447.
- CoA + NADP + Butanal <=> H+ + NADPH + Butyryl-CoA in the cytosol. butanal:NADP+ oxidoreductase (CoA-acylating) (EC 1.2.1.57), encoded by Rectum_out_p_ctg_gfa_seq_fa_len_linear_f_172531_174447.

formaldehyde oxidation VII (THF pathway)
- NADP + 5-10-Methylenetetrahydrofolate <=> NADPH + 5-10-Methenyltetrahydrofolate in the cytosol. 5,10-methylenetetrahydrofolate:NADP+ oxidoreductase (EC 1.5.1.5), encoded by Rectum_out_p_ctg_gfa_seq_fa_len_linear_f_385919_386749.
- H2O + 5-10-Methenyltetrahydrofolate <=> H+ + 10-Formyltetrahydrofolate in the cytosol. 5,10-Methenyltetrahydrofolate 5-hydrolase(decyclizing) (EC 3.5.4.9), encoded by Rectum_out_p_ctg_gfa_seq_fa_len_linear_f_385919_386749.

4-hydroxymandelate degradation
- H2O + NAD + p-Hydroxybenzaldehyde <=> 2 H+ + NADH + 4-Hydroxybenzoate in the cytosol. 4-hydroxybenzaldehyde:NAD+ oxidoreductase (EC 1.2.1.28), encoded by Rectum_out_p_ctg_gfa_seq_fa_len_linear_f_113612_115015.
- H2O + NAD + 3-Hydroxybenzaldehyde <=> 2 H+ + NADH + 3-Hydroxybenzoate in the cytosol. 3-hydroxybenzaldehyde:NAD+ oxidoreductase (EC 1.2.1.28), encoded by Rectum_out_p_ctg_gfa_seq_fa_len_linear_f_113612_115015.

D-arabinose degradation I
- H2O + NAD + Glycolaldehyde <=> 2 H+ + NADH + Glycolate in the cytosol. glycolaldehyde:NAD+ oxidoreductase (EC 1.2.1.21), encoded by Rectum_out_p_ctg_gfa_seq_fa_len_linear_f_113582_114979.
- H2O + NAD + L-Lactaldehyde => 2 H+ + NADH + L-Lactate in the cytosol. (S)-lactaldehyde:NAD+ oxidoreductase (EC 1.2.1.21), encoded by Rectum_out_p_ctg_gfa_seq_fa_len_linear_f_113582_114979.

UDP-alpha-D-galacturonate biosynthesis I (from UDP-D-glucuronate)
- UDPglucuronate <=> UDPgalacturonate in the cytosol. UDPglucuronate 4-epimerase (EC 5.1.3.6), encoded by Rectum_out_p_ctg_gfa_seq_fa_len_linear_f_1311214_1310255.

aminopropanol phosphate biosynthesis II
- NAD + L-Threonine => H+ + NADH + L-2-Amino-acetoacetate in the cytosol. L-Threonine:NAD+ oxidoreductase (EC 1.1.1.103), encoded by Rectum_out_p_ctg_gfa_seq_fa_len_linear_f_172531_174447 or Rectum_out_p_ctg_gfa_seq_fa_len_linear_f_903192_902044.

L-threonine degradation III (to methylglyoxal)
- NAD + L-Threonine => H+ + NADH + L-2-Amino-acetoacetate in the cytosol. L-Threonine:NAD+ oxidoreductase (EC 1.1.1.103), encoded by Rectum_out_p_ctg_gfa_seq_fa_len_linear_f_172531_174447 or Rectum_out_p_ctg_gfa_seq_fa_len_linear_f_903192_902044.

L-threonine degradation II
- NAD + L-Threonine => H+ + NADH + L-2-Amino-acetoacetate in the cytosol. L-Threonine:NAD+ oxidoreductase (EC 1.1.1.103), encoded by Rectum_out_p_ctg_gfa_seq_fa_len_linear_f_172531_174447 or Rectum_out_p_ctg_gfa_seq_fa_len_linear_f_903192_902044.

UDP-beta-L-arabinose biosynthesis I (from UDP-alpha-D-xylose)
- UDP-L-arabinose <=> UDP-xylose in the cytosol. UDP-L-arabinose 4-epimerase (EC 5.1.3.5), encoded by Rectum_out_p_ctg_gfa_seq_fa_len_linear_f_1288203_1287214.

purine deoxyribonucleosides salvage
- H+ + ATP + dAMP <=> ADP + dADP in the cytosol. ATP:dAMP phosphotransferase (EC 2.7.4.3), encoded by Rectum_out_p_ctg_gfa_seq_fa_len_linear_f_280985_281641.

tetrahydrofolate salvage from 5,10-methenyltetrahydrofolate
- H2O + 5-10-Methenyltetrahydrofolate <=> H+ + 10-Formyltetrahydrofolate in the cytosol. 5,10-Methenyltetrahydrofolate 5-hydrolase(decyclizing) (EC 3.5.4.9), encoded by Rectum_out_p_ctg_gfa_seq_fa_len_linear_f_385919_386749.

NAD salvage pathway I (PNC VI cycle)
- PRPP + Niacin => PPi + Nicotinate ribonucleotide in the cytosol. Nicotinate D-ribonucleotide:diphosphate phosphoribosyltransferase (EC 6.3.4.21, 2.4.2.11), encoded by Rectum_out_p_ctg_gfa_seq_fa_len_linear_f_799344_798274.
- H2O + ATP + PRPP + Niacin => PPi + Phosphate + H+ + ADP + Nicotinate ribonucleotide in the cytosol. nicotinic acid mononucleotide pyrophosphorylase (EC 6.3.4.21, 2.4.2.11), encoded by Rectum_out_p_ctg_gfa_seq_fa_len_linear_f_799344_798274.

beta-(1,4)-mannan degradation
- D-mannose-6-phosphate <=> D-Mannose1-phosphate in the cytosol. D-Mannose 6-phosphate 1,6-phosphomutase (EC 5.4.2.8, 2.7.5.7), encoded by Rectum_out_p_ctg_gfa_seq_fa_len_linear_f_940457_938757.

beta-1,4-D-mannosyl-N-acetyl-D-glucosamine degradation
- D-mannose-6-phosphate <=> D-Mannose1-phosphate in the cytosol. D-Mannose 6-phosphate 1,6-phosphomutase (EC 5.4.2.8, 2.7.5.7), encoded by Rectum_out_p_ctg_gfa_seq_fa_len_linear_f_940457_938757.

pyridoxal 5'-phosphate biosynthesis I
- H2O + NAD + D-Erythrose4-phosphate <=> 2 H+ + NADH + 4-Phosphoerythronate in the cytosol. D-erythrose 4-phosphate:NAD+ oxidoreductase (EC 1.2.1.72), encoded by Rectum_out_p_ctg_gfa_seq_fa_len_linear_f_1186835_1185837.
- H+ + Pyruvate + Glyceraldehyde3-phosphate => CO2 + 1-deoxy-D-xylulose5-phosphate in the cytosol. 1-Deoxy-D-xylulose-5-phosphate pyruvate-lyase (carboxylating) (EC 2.2.1.7, 4.1.3.37), encoded by Rectum_out_p_ctg_gfa_seq_fa_len_linear_f_366309_367730.

chitin derivatives degradation
- N-Acetyl-D-glucosamine 6-phosphate <=> N-Acetyl-D-glucosamine1-phosphate in the cytosol. N-Acetyl-D-glucosamine 1-phosphate 1,6-phosphomutase (EC 5.4.2.3, 2.7.5.2), encoded by Rectum_out_p_ctg_gfa_seq_fa_len_linear_f_1287161_1286112.

L-homoserine biosynthesis
- Phosphate + NADP + L-Aspartate4-semialdehyde <=> H+ + NADPH + 4-Phospho-L-aspartate in the cytosol. L-Aspartate-4-semialdehyde:NADP+ oxidoreductase (phosphorylating) (EC 1.2.1.11), encoded by Rectum_out_p_ctg_gfa_seq_fa_len_linear_f_766324_765335.

ectoine biosynthesis
- Phosphate + NADP + L-Aspartate4-semialdehyde <=> H+ + NADPH + 4-Phospho-L-aspartate in the cytosol. L-Aspartate-4-semialdehyde:NADP+ oxidoreductase (phosphorylating) (EC 1.2.1.11), encoded by Rectum_out_p_ctg_gfa_seq_fa_len_linear_f_766324_765335.

spermidine biosynthesis II
- Phosphate + NADP + L-Aspartate4-semialdehyde <=> H+ + NADPH + 4-Phospho-L-aspartate in the cytosol. L-Aspartate-4-semialdehyde:NADP+ oxidoreductase (phosphorylating) (EC 1.2.1.11), encoded by Rectum_out_p_ctg_gfa_seq_fa_len_linear_f_766324_765335.

norspermidine biosynthesis
- Phosphate + NADP + L-Aspartate4-semialdehyde <=> H+ + NADPH + 4-Phospho-L-aspartate in the cytosol. L-Aspartate-4-semialdehyde:NADP+ oxidoreductase (phosphorylating) (EC 1.2.1.11), encoded by Rectum_out_p_ctg_gfa_seq_fa_len_linear_f_766324_765335.

grixazone biosynthesis
- Phosphate + NADP + L-Aspartate4-semialdehyde <=> H+ + NADPH + 4-Phospho-L-aspartate in the cytosol. L-Aspartate-4-semialdehyde:NADP+ oxidoreductase (phosphorylating) (EC 1.2.1.11), encoded by Rectum_out_p_ctg_gfa_seq_fa_len_linear_f_766324_765335.

L-methionine biosynthesis IV
- Phosphate + NADP + L-Aspartate4-semialdehyde <=> H+ + NADPH + 4-Phospho-L-aspartate in the cytosol. L-Aspartate-4-semialdehyde:NADP+ oxidoreductase (phosphorylating) (EC 1.2.1.11), encoded by Rectum_out_p_ctg_gfa_seq_fa_len_linear_f_766324_765335.

dipicolinate biosynthesis
- Phosphate + NADP + L-Aspartate4-semialdehyde <=> H+ + NADPH + 4-Phospho-L-aspartate in the cytosol. L-Aspartate-4-semialdehyde:NADP+ oxidoreductase (phosphorylating) (EC 1.2.1.11), encoded by Rectum_out_p_ctg_gfa_seq_fa_len_linear_f_766324_765335.

platensimycin biosynthesis
- Phosphate + NADP + L-Aspartate4-semialdehyde <=> H+ + NADPH + 4-Phospho-L-aspartate in the cytosol. L-Aspartate-4-semialdehyde:NADP+ oxidoreductase (phosphorylating) (EC 1.2.1.11), encoded by Rectum_out_p_ctg_gfa_seq_fa_len_linear_f_766324_765335.

cremeomycin biosynthesis
- Phosphate + NADP + L-Aspartate4-semialdehyde <=> H+ + NADPH + 4-Phospho-L-aspartate in the cytosol. L-Aspartate-4-semialdehyde:NADP+ oxidoreductase (phosphorylating) (EC 1.2.1.11), encoded by Rectum_out_p_ctg_gfa_seq_fa_len_linear_f_766324_765335.

PWY-6559-2
- Phosphate + NADP + L-Aspartate4-semialdehyde <=> H+ + NADPH + 4-Phospho-L-aspartate in the cytosol. L-Aspartate-4-semialdehyde:NADP+ oxidoreductase (phosphorylating) (EC 1.2.1.11), encoded by Rectum_out_p_ctg_gfa_seq_fa_len_linear_f_766324_765335.

THRBIOSYN-GS
- Phosphate + NADP + L-Aspartate4-semialdehyde <=> H+ + NADPH + 4-Phospho-L-aspartate in the cytosol. L-Aspartate-4-semialdehyde:NADP+ oxidoreductase (phosphorylating) (EC 1.2.1.11), encoded by Rectum_out_p_ctg_gfa_seq_fa_len_linear_f_766324_765335.

glycerol degradation III
- H+ + NADH + Propanal <=> NAD + Optal in the cytosol. Propane-1,3-diol:NAD+ 1-oxidoreductase (EC 1.1.1.1), encoded by Rectum_out_p_ctg_gfa_seq_fa_len_linear_f_172531_174447 or Rectum_out_p_ctg_gfa_seq_fa_len_linear_f_903192_902044.
- NAD + 1,3-Propanediol <=> H+ + NADH + 3-Hydroxypropanal in the cytosol. propane-1,3-diol:NAD+ 1-oxidoreductase (EC 1.1.1.202), encoded by Rectum_out_p_ctg_gfa_seq_fa_len_linear_f_172531_174447 or Rectum_out_p_ctg_gfa_seq_fa_len_linear_f_903192_902044.

L-lysine degradation IV
- H2O + NAD + 5-Oxopentanoate <=> 2 H+ + NADH + Glutarate in the cytosol. glutarate-semialdehyde:NAD+ oxidoreductase (EC 1.2.1.20), encoded by Rectum_out_p_ctg_gfa_seq_fa_len_linear_f_113612_115015.

phenylethylamine degradation I
- H2O + NAD + alpha-Tolualdehyde <=> H+ + NADH + PACT in the cytosol. Phenylacetaldehyde:NAD+ oxidoreductase (EC 1.2.1.5), encoded by Rectum_out_p_ctg_gfa_seq_fa_len_linear_f_113612_115018.

L-phenylalanine degradation II (anaerobic)
- H2O + NAD + alpha-Tolualdehyde <=> H+ + NADH + PACT in the cytosol. Phenylacetaldehyde:NAD+ oxidoreductase (EC 1.2.1.5), encoded by Rectum_out_p_ctg_gfa_seq_fa_len_linear_f_113612_115018.

phenylethylamine degradation II
- H2O + NAD + alpha-Tolualdehyde <=> H+ + NADH + PACT in the cytosol. Phenylacetaldehyde:NAD+ oxidoreductase (EC 1.2.1.5), encoded by Rectum_out_p_ctg_gfa_seq_fa_len_linear_f_113612_115018.

styrene degradation
- H2O + NAD + alpha-Tolualdehyde <=> H+ + NADH + PACT in the cytosol. Phenylacetaldehyde:NAD+ oxidoreductase (EC 1.2.1.5), encoded by Rectum_out_p_ctg_gfa_seq_fa_len_linear_f_113612_115018.

phenylethanol degradation
- H2O + NAD + alpha-Tolualdehyde <=> H+ + NADH + PACT in the cytosol. Phenylacetaldehyde:NAD+ oxidoreductase (EC 1.2.1.5), encoded by Rectum_out_p_ctg_gfa_seq_fa_len_linear_f_113612_115018.

glycine betaine biosynthesis I (Gram-negative bacteria)
- H2O + NAD + Betaine aldehyde => 2 H+ + NADH + BET in the cytosol. p-cumic alcohol:NAD+ oxidoreductase (EC 1.2.1.8), encoded by Rectum_out_p_ctg_gfa_seq_fa_len_linear_f_113612_115018.
- H2O + NADP + Betaine aldehyde <=> 2 H+ + NADPH + BET in the cytosol. p-Cumic alcohol:NADP+ oxidoreductase (EC 1.2.1.8), encoded by Rectum_out_p_ctg_gfa_seq_fa_len_linear_f_113612_115018.

choline degradation I
- H2O + NAD + Betaine aldehyde => 2 H+ + NADH + BET in the cytosol. p-cumic alcohol:NAD+ oxidoreductase (EC 1.2.1.8), encoded by Rectum_out_p_ctg_gfa_seq_fa_len_linear_f_113612_115018.
- H2O + NADP + Betaine aldehyde <=> 2 H+ + NADPH + BET in the cytosol. p-Cumic alcohol:NADP+ oxidoreductase (EC 1.2.1.8), encoded by Rectum_out_p_ctg_gfa_seq_fa_len_linear_f_113612_115018.

glycine betaine biosynthesis II (Gram-positive bacteria)
- H2O + NAD + Betaine aldehyde => 2 H+ + NADH + BET in the cytosol. p-cumic alcohol:NAD+ oxidoreductase (EC 1.2.1.8), encoded by Rectum_out_p_ctg_gfa_seq_fa_len_linear_f_113612_115018.
- H2O + NADP + Betaine aldehyde <=> 2 H+ + NADPH + BET in the cytosol. p-Cumic alcohol:NADP+ oxidoreductase (EC 1.2.1.8), encoded by Rectum_out_p_ctg_gfa_seq_fa_len_linear_f_113612_115018.

TYR-DEG-4HPAC
- H2O + NAD + 4-Hydroxyphenylacetaldehyde <=> 2 H+ + NADH + 4-Hydroxyphenylacetate in the cytosol. 4-Hydroxyphenylacetaldehyde:NAD+ oxidoreductase (EC 1.2.1.53), encoded by Rectum_out_p_ctg_gfa_seq_fa_len_linear_f_113612_115018.

catechol degradation to 2-hydroxypentadienoate II
- H2O + NAD + 2-Hydroxymuconic semialdehyde <=> 2 H+ + NADH + 2-Hydroxymuconate in the cytosol. 2-Hydroxymuconate semialdehyde:NAD+ 6-oxidoreductase (EC 1.2.1.85), encoded by Rectum_out_p_ctg_gfa_seq_fa_len_linear_f_113594_115018.

protocatechuate degradation III (para-cleavage pathway)
- H2O + NAD + 2-Hydroxymuconic semialdehyde <=> 2 H+ + NADH + 2-Hydroxymuconate in the cytosol. 2-Hydroxymuconate semialdehyde:NAD+ 6-oxidoreductase (EC 1.2.1.85), encoded by Rectum_out_p_ctg_gfa_seq_fa_len_linear_f_113594_115018.

4-amino-3-hydroxybenzoate degradation
- H2O + NAD + 2-Hydroxymuconic semialdehyde <=> 2 H+ + NADH + 2-Hydroxymuconate in the cytosol. 2-Hydroxymuconate semialdehyde:NAD+ 6-oxidoreductase (EC 1.2.1.85), encoded by Rectum_out_p_ctg_gfa_seq_fa_len_linear_f_113594_115018.

2,3-dihydroxybenzoate degradation
- H2O + NAD + 2-Hydroxymuconic semialdehyde <=> 2 H+ + NADH + 2-Hydroxymuconate in the cytosol. 2-Hydroxymuconate semialdehyde:NAD+ 6-oxidoreductase (EC 1.2.1.85), encoded by Rectum_out_p_ctg_gfa_seq_fa_len_linear_f_113594_115018.

L-histidine biosynthesis
- H2O + L-histidinol-phosphate => Phosphate + L-Histidinol in the cytosol. L-Histidinol-phosphate phosphohydrolase (EC 3.1.3.15), encoded by Rectum_out_p_ctg_gfa_seq_fa_len_linear_f_1171854_1171027.

L-arginine degradation VIII (arginine oxidase pathway)
- H2O + NAD + 4-Guanidinobutanal <=> 2 H+ + NADH + 4-Guanidinobutanoate in the cytosol. 4-Guanidinobutanal:NAD+ 1-oxidoreductase (EC 1.2.1.54), encoded by Rectum_out_p_ctg_gfa_seq_fa_len_linear_f_113612_115018.

L-arginine degradation IX (arginine:pyruvate transaminase pathway)
- H2O + NAD + 4-Guanidinobutanal <=> 2 H+ + NADH + 4-Guanidinobutanoate in the cytosol. 4-Guanidinobutanal:NAD+ 1-oxidoreductase (EC 1.2.1.54), encoded by Rectum_out_p_ctg_gfa_seq_fa_len_linear_f_113612_115018.

fructose degradation
- ATP + D-Tagatose 6-phosphate => H+ + ADP + D-Tagatose 1,6-biphosphate in the cytosol. ATP:D-tagatose-6-phosphate 1-phosphotransferase (EC 2.7.1.11), encoded by Rectum_out_p_ctg_gfa_seq_fa_len_linear_f_585155_586282.

4-nitrotoluene degradation II
- H2O + NAD + 2-Aminomuconate semialdehyde <=> 3 H+ + NADH + o-Aminomuconate in the cytosol. 2-Aminomuconate semialdehyde:NAD+ 6-oxidoreductase (EC 1.2.1.32), encoded by Rectum_out_p_ctg_gfa_seq_fa_len_linear_f_113594_115018.
- H2O + NAD + 2-Hydroxy-5-methyl-cis,cis-muconic semialdehyde <=> 2 H+ + NADH + 2-Hydroxy-5-methyl-cis,cis-muconate in the cytosol. 2-hydroxy-5-methyl-cis,cis-muconic semialdehyde:NAD+ 6-oxidoreductase (EC 1.2.1.32), encoded by Rectum_out_p_ctg_gfa_seq_fa_len_linear_f_113594_115018.

4-chloronitrobenzene degradation
- H2O + NAD + 2-Aminomuconate semialdehyde <=> 3 H+ + NADH + o-Aminomuconate in the cytosol. 2-Aminomuconate semialdehyde:NAD+ 6-oxidoreductase (EC 1.2.1.32), encoded by Rectum_out_p_ctg_gfa_seq_fa_len_linear_f_113594_115018.
- H2O + NAD + 2-Hydroxy-5-methyl-cis,cis-muconic semialdehyde <=> 2 H+ + NADH + 2-Hydroxy-5-methyl-cis,cis-muconate in the cytosol. 2-hydroxy-5-methyl-cis,cis-muconic semialdehyde:NAD+ 6-oxidoreductase (EC 1.2.1.32), encoded by Rectum_out_p_ctg_gfa_seq_fa_len_linear_f_113594_115018.

2-amino-3-carboxymuconate semialdehyde degradation to 2-hydroxypentadienoate
- H2O + NAD + 2-Aminomuconate semialdehyde <=> 3 H+ + NADH + o-Aminomuconate in the cytosol. 2-Aminomuconate semialdehyde:NAD+ 6-oxidoreductase (EC 1.2.1.32), encoded by Rectum_out_p_ctg_gfa_seq_fa_len_linear_f_113594_115018.
- H2O + NAD + 2-Hydroxy-5-methyl-cis,cis-muconic semialdehyde <=> 2 H+ + NADH + 2-Hydroxy-5-methyl-cis,cis-muconate in the cytosol. 2-hydroxy-5-methyl-cis,cis-muconic semialdehyde:NAD+ 6-oxidoreductase (EC 1.2.1.32), encoded by Rectum_out_p_ctg_gfa_seq_fa_len_linear_f_113594_115018.

2-aminophenol degradation
- H2O + NAD + 2-Aminomuconate semialdehyde <=> 3 H+ + NADH + o-Aminomuconate in the cytosol. 2-Aminomuconate semialdehyde:NAD+ 6-oxidoreductase (EC 1.2.1.32), encoded by Rectum_out_p_ctg_gfa_seq_fa_len_linear_f_113594_115018.
- H2O + NAD + 2-Hydroxy-5-methyl-cis,cis-muconic semialdehyde <=> 2 H+ + NADH + 2-Hydroxy-5-methyl-cis,cis-muconate in the cytosol. 2-hydroxy-5-methyl-cis,cis-muconic semialdehyde:NAD+ 6-oxidoreductase (EC 1.2.1.32), encoded by Rectum_out_p_ctg_gfa_seq_fa_len_linear_f_113594_115018.

protocatechuate degradation I (meta-cleavage pathway)
- H2O + NAD + 5-Carboxymethyl-2-hydroxymuconic semialdehyde <=> 2 H+ + NADH + 5-Carboxymethyl-2-hydroxymuconate in the cytosol. 5-carboxymethyl-2-hydroxymuconic-semialdehyde:NAD+ oxidoreductase (EC 1.2.1.60), encoded by Rectum_out_p_ctg_gfa_seq_fa_len_linear_f_113582_114979.

cyclohexanol degradation
- H2O + NADP + 6-Oxohexanoate <=> 2 H+ + NADPH + Adipate in the cytosol. 6-Oxohexanoate:NADP oxidoreductase (EC 1.2.1.63), encoded by Rectum_out_p_ctg_gfa_seq_fa_len_linear_f_113582_114979.

nylon-6 oligomer degradation
- H2O + NADP + 6-Oxohexanoate <=> 2 H+ + NADPH + Adipate in the cytosol. 6-Oxohexanoate:NADP oxidoreductase (EC 1.2.1.63), encoded by Rectum_out_p_ctg_gfa_seq_fa_len_linear_f_113582_114979.

PYR-TO-BUT-NADPH
- 2 H+ + NADPH + Acetoacetyl-CoA => NADP + 3-Hydroxybutanoyl-CoA in the cytosol. (S)-3-Hydroxybutanoyl-CoA:NADP+ oxidoreductase (EC 1.1.1.36), encoded by Rectum_out_p_ctg_gfa_seq_fa_len_linear_f_392129_392866.

thiazole component of thiamine diphosphate biosynthesis II
- H+ + Pyruvate + Glyceraldehyde3-phosphate => CO2 + 1-deoxy-D-xylulose5-phosphate in the cytosol. 1-Deoxy-D-xylulose-5-phosphate pyruvate-lyase (carboxylating) (EC 2.2.1.7, 4.1.3.37), encoded by Rectum_out_p_ctg_gfa_seq_fa_len_linear_f_366309_367730.

thiazole component of thiamine diphosphate biosynthesis I
- H+ + Pyruvate + Glyceraldehyde3-phosphate => CO2 + 1-deoxy-D-xylulose5-phosphate in the cytosol. 1-Deoxy-D-xylulose-5-phosphate pyruvate-lyase (carboxylating) (EC 2.2.1.7, 4.1.3.37), encoded by Rectum_out_p_ctg_gfa_seq_fa_len_linear_f_366309_367730.

THIAZOLE-SYN-GS1
- H+ + Pyruvate + Glyceraldehyde3-phosphate => CO2 + 1-deoxy-D-xylulose5-phosphate in the cytosol. 1-Deoxy-D-xylulose-5-phosphate pyruvate-lyase (carboxylating) (EC 2.2.1.7, 4.1.3.37), encoded by Rectum_out_p_ctg_gfa_seq_fa_len_linear_f_366309_367730.

4-coumarate degradation (anaerobic)
- H2O + NAD + Vanillin => 2 H+ + NADH + Vanillate in the cytosol. vanillin:NAD oxidoreductase (EC 1.2.1.67), encoded by Rectum_out_p_ctg_gfa_seq_fa_len_linear_f_113612_115015.
- H2O + NAD + Protocatechualdehyde <=> H+ + NADH + Protocatechuate in the cytosol. Vanillin: NAD oxidoreductase (34dhbald) (EC 1.2.1.67), encoded by Rectum_out_p_ctg_gfa_seq_fa_len_linear_f_113612_115015.

vanillin and vanillate degradation I
- H2O + NAD + Vanillin => 2 H+ + NADH + Vanillate in the cytosol. vanillin:NAD oxidoreductase (EC 1.2.1.67), encoded by Rectum_out_p_ctg_gfa_seq_fa_len_linear_f_113612_115015.
- H2O + NAD + Protocatechualdehyde <=> H+ + NADH + Protocatechuate in the cytosol. Vanillin: NAD oxidoreductase (34dhbald) (EC 1.2.1.67), encoded by Rectum_out_p_ctg_gfa_seq_fa_len_linear_f_113612_115015.

vanillin and vanillate degradation II
- H2O + NAD + Vanillin => 2 H+ + NADH + Vanillate in the cytosol. vanillin:NAD oxidoreductase (EC 1.2.1.67), encoded by Rectum_out_p_ctg_gfa_seq_fa_len_linear_f_113612_115015.
- H2O + NAD + Protocatechualdehyde <=> H+ + NADH + Protocatechuate in the cytosol. Vanillin: NAD oxidoreductase (34dhbald) (EC 1.2.1.67), encoded by Rectum_out_p_ctg_gfa_seq_fa_len_linear_f_113612_115015.

4-coumarate degradation (aerobic)
- H2O + NAD + Vanillin => 2 H+ + NADH + Vanillate in the cytosol. vanillin:NAD oxidoreductase (EC 1.2.1.67), encoded by Rectum_out_p_ctg_gfa_seq_fa_len_linear_f_113612_115015.
- H2O + NAD + Protocatechualdehyde <=> H+ + NADH + Protocatechuate in the cytosol. Vanillin: NAD oxidoreductase (34dhbald) (EC 1.2.1.67), encoded by Rectum_out_p_ctg_gfa_seq_fa_len_linear_f_113612_115015.

trans-caffeate degradation (aerobic)
- H2O + NAD + Vanillin => 2 H+ + NADH + Vanillate in the cytosol. vanillin:NAD oxidoreductase (EC 1.2.1.67), encoded by Rectum_out_p_ctg_gfa_seq_fa_len_linear_f_113612_115015.
- H2O + NAD + Protocatechualdehyde <=> H+ + NADH + Protocatechuate in the cytosol. Vanillin: NAD oxidoreductase (34dhbald) (EC 1.2.1.67), encoded by Rectum_out_p_ctg_gfa_seq_fa_len_linear_f_113612_115015.

sulfoacetaldehyde degradation II
- H2O + NAD + Sulfoacetaldehyde <=> 2 H+ + NADH + Sulfoacetate in the cytosol. sulfoacetaldehyde:NAD+ oxidoreductase (EC 1.2.1.73), encoded by Rectum_out_p_ctg_gfa_seq_fa_len_linear_f_113612_115018.

biotin-carboxyl carrier protein assembly
- Acetyl-CoA + carboxybiotin => Malonyl-CoA + BIOT in the cytosol. Acetyl-CoA carbon-dioxide ligase (EC 2.1.3.15), encoded by Rectum_out_p_ctg_gfa_seq_fa_len_linear_f_396811_397623 and Rectum_out_p_ctg_gfa_seq_fa_len_linear_f_397656_398444.
- Acetyl-CoA + Carboxybiotin-carboxyl-carrier protein => Malonyl-CoA + Holo-[carboxylase] in the cytosol. Acetyl-CoA:carbon-dioxide ligase (ADP-forming) (EC 2.1.3.15), encoded by Rectum_out_p_ctg_gfa_seq_fa_len_linear_f_396811_397623 and Rectum_out_p_ctg_gfa_seq_fa_len_linear_f_397656_398444.

candicidin biosynthesis
- Acetyl-CoA + carboxybiotin => Malonyl-CoA + BIOT in the cytosol. Acetyl-CoA carbon-dioxide ligase (EC 2.1.3.15), encoded by Rectum_out_p_ctg_gfa_seq_fa_len_linear_f_396811_397623 and Rectum_out_p_ctg_gfa_seq_fa_len_linear_f_397656_398444.
- Acetyl-CoA + Carboxybiotin-carboxyl-carrier protein => Malonyl-CoA + Holo-[carboxylase] in the cytosol. Acetyl-CoA:carbon-dioxide ligase (ADP-forming) (EC 2.1.3.15), encoded by Rectum_out_p_ctg_gfa_seq_fa_len_linear_f_396811_397623 and Rectum_out_p_ctg_gfa_seq_fa_len_linear_f_397656_398444.

mycobactin biosynthesis
- Malonyl-CoA + ACP => CoA + Malonyl-acyl-carrierprotein- in the cytosol. Malonyl-CoA:[acyl-carrier-protein] S-malonyltransferase (EC 2.3.1.39), encoded by Rectum_out_p_ctg_gfa_seq_fa_len_linear_f_260215_261771 or Rectum_out_p_ctg_gfa_seq_fa_len_linear_f_391186_392037 or Rectum_out_p_ctg_gfa_seq_fa_len_linear_f_392210_392872 or Rectum_out_p_ctg_gfa_seq_fa_len_linear_f_922679_921306.

mupirocin biosynthesis
- Malonyl-CoA + ACP => CoA + Malonyl-acyl-carrierprotein- in the cytosol. Malonyl-CoA:[acyl-carrier-protein] S-malonyltransferase (EC 2.3.1.39), encoded by Rectum_out_p_ctg_gfa_seq_fa_len_linear_f_260215_261771 or Rectum_out_p_ctg_gfa_seq_fa_len_linear_f_391186_392037 or Rectum_out_p_ctg_gfa_seq_fa_len_linear_f_392210_392872 or Rectum_out_p_ctg_gfa_seq_fa_len_linear_f_922679_921306.

bryostatin biosynthesis
- Malonyl-CoA + ACP => CoA + Malonyl-acyl-carrierprotein- in the cytosol. Malonyl-CoA:[acyl-carrier-protein] S-malonyltransferase (EC 2.3.1.39), encoded by Rectum_out_p_ctg_gfa_seq_fa_len_linear_f_260215_261771 or Rectum_out_p_ctg_gfa_seq_fa_len_linear_f_391186_392037 or Rectum_out_p_ctg_gfa_seq_fa_len_linear_f_392210_392872 or Rectum_out_p_ctg_gfa_seq_fa_len_linear_f_922679_921306.

pederin biosynthesis
- Malonyl-CoA + ACP => CoA + Malonyl-acyl-carrierprotein- in the cytosol. Malonyl-CoA:[acyl-carrier-protein] S-malonyltransferase (EC 2.3.1.39), encoded by Rectum_out_p_ctg_gfa_seq_fa_len_linear_f_260215_261771 or Rectum_out_p_ctg_gfa_seq_fa_len_linear_f_391186_392037 or Rectum_out_p_ctg_gfa_seq_fa_len_linear_f_392210_392872 or Rectum_out_p_ctg_gfa_seq_fa_len_linear_f_922679_921306.

PWY-8438
- Malonyl-CoA + ACP => CoA + Malonyl-acyl-carrierprotein- in the cytosol. Malonyl-CoA:[acyl-carrier-protein] S-malonyltransferase (EC 2.3.1.39), encoded by Rectum_out_p_ctg_gfa_seq_fa_len_linear_f_260215_261771 or Rectum_out_p_ctg_gfa_seq_fa_len_linear_f_391186_392037 or Rectum_out_p_ctg_gfa_seq_fa_len_linear_f_392210_392872 or Rectum_out_p_ctg_gfa_seq_fa_len_linear_f_922679_921306.

L-selenocysteine biosynthesis I (bacteria)
- ATP + L-Serine + tRNA(Ser) <=> PPi + 2 H+ + AMP + L-Seryl-tRNA(Ser) in the cytosol. L-Serine:tRNA(Ser) ligase (AMP-forming) (EC 6.1.1.11), encoded by Rectum_out_p_ctg_gfa_seq_fa_len_linear_f_381767_383029.

queuosine biosynthesis
- Base Q + tRNA guanine <=> H+ + Guanine + tRNA queuine in the cytosol. tRNA-guanine:queuine tRNA-ribosyltransferase (EC 2.4.2.29), encoded by Rectum_out_p_ctg_gfa_seq_fa_len_linear_f_616072_616929.

queuosine biosynthesis III (queuosine salvage)
- Base Q + tRNA guanine <=> H+ + Guanine + tRNA queuine in the cytosol. tRNA-guanine:queuine tRNA-ribosyltransferase (EC 2.4.2.29), encoded by Rectum_out_p_ctg_gfa_seq_fa_len_linear_f_616072_616929.

pyrimidine deoxyribonucleotide phosphorylation
- ATP + Deoxynucleoside phosphate <=> ADP + Deoxynucleoside diphosphate in the cytosol. ATP:deoxynucleoside-phosphate phosphotransferase (EC 2.7.4.25, 2.7.4.14, 2.7.4.13), encoded by Rectum_out_p_ctg_gfa_seq_fa_len_linear_f_696446_697072.

tetrapyrrole biosynthesis I (from glutamate)
- ATP + L-Glutamate + tRNA-Glu => PPi + H+ + AMP + L-Glutamyl-tRNA-Glu in the cytosol. L-Glutamate:tRNA(Glu) ligase (AMP-forming) (EC 6.1.1.24), encoded by Rectum_out_p_ctg_gfa_seq_fa_len_linear_f_498327_499964.